One subsystem of Path2Models BMID000000141219, a genome-scale metabolic model of Staphylococcus aureus (strain Mu3 / ATCC 700698): 7 reactions and 8 genes.
The model assigns no subsystems; reactions are grouped by the KEGG pathway of their KEGG reaction, so a group may be only a fragment of its pathway. Arrows are two-way because the pipeline did not curate directions.

reaction | equation | compartment | EC | gene rule | PMID
D-Ribulose-5-phosphate 3-epimerase | D-xylulose 5-phosphate(2-) ⇌ D-ribulose 5-phosphate(2-) | intracellular | 5.1.3.1 | SAHV_1212 | -
ATP:D-ribulose 5-phosphotransferase | H(+) + D-ribulose 5-phosphate(2-) + ADP ⇌ ATP + D-Ribulose | intracellular | 2.7.1.16, 2.7.1.47 | SAHV_0550 | -
D-Ribitol-5-phosphate:NAD+ 2-oxidoreductase | H(+) + NADH(2-) + D-ribulose 5-phosphate(2-) ⇌ D-ribitol 5-phosphate(2-) + NAD(+) | intracellular | 1.1.1.137 | SAHV_0251 or SAHV_0255 | -
D-Ribitol-5-phosphate:NADP+ 2-oxidoreductase | H(+) + D-ribulose 5-phosphate(2-) + NADPH ⇌ D-ribitol 5-phosphate(2-) + NADP(+) | intracellular | 1.1.1.137 | SAHV_0251 or SAHV_0255 | -
2,5-dioxopentanoate:NADP+ 5-oxidoreductase | H2O + NADP(+) + 2,5-dioxopentanoate ⇌ 2 H(+) + 2-oxoglutarate + NADPH | intracellular | 1.2.1.-, 1.2.1.26, 1.2.1.3 | SAHV_0166 or SAHV_1905 or SAHV_2106 | -
ATP:L-ribulose 5-phosphotransferase | H(+) + ADP + L-ribulose 5-phosphate(2-) ⇌ L-Ribulose + ATP | intracellular | 2.7.1.16 | SAHV_0550 | -
UTP:alpha-D-glucose-1-phosphate uridylyltransferase | H(+) + diphosphate(3-) + UDP-D-glucose(2-) ⇌ H(+) + UTP (3-) + alpha-D-glucose 1-phosphate(2-) | intracellular | 2.7.7.9 | SAHV_2484 | -

Genes: SAHV_1212, SAHV_0550, SAHV_0251, SAHV_0255, SAHV_2484, SAHV_0166, SAHV_1905, SAHV_2106

Subsystem: Pentose and glucuronate interconversions